One subsystem of AGORA2 Erysipelotrichaceae nov ERR2221343, a genome-scale metabolic model of Erysipelotrichaceae nov ERR2221343, version 2.01: 11 reactions and 14 genes.

reaction | equation | compartment | EC | gene rule | PMID
5-deoxyadenosine nuclosidase | 5-Deoxyadenosine + H2O → 5-deoxyribose + Adenine | cytosol | - | - | -
acetylornithine transaminase | N(2)-acetyl-L-ornithine + 2-Oxoglutarate ⇌ 2-acetamido-5-oxopentanoate + L-glutamate | cytosol | 2.6.1.11 | ERR2221343.contigs.RAST.CDS.1809 | -
glutamate 5-kinase | ATP + L-glutamate → ADP + L-Glutamate 5-phosphate | cytosol | 2.7.2.11 | ERR2221343.contigs.RAST.CDS.212 | -
Glutamate-5-semialdehyde dehydrogenase, reversible | L-Glutamate 5-phosphate + H+ + NADPH ⇌ L-Glutamate 5-semialdehyde + NADP+ + phosphate | cytosol | 1.2.1.41 | ERR2221343.contigs.RAST.CDS.211 | -
ornithine transacetylase | N(2)-acetyl-L-ornithine + L-glutamate ⇌ N-acetyl-L-glutamate(2-) + Ornithine | cytosol | 2.3.1.35 | ERR2221343.contigs.RAST.CDS.179 | -
acetylglutamate kinase | N-acetyl-L-glutamate(2-) + ATP → N-acetyl-L-gamma-glutamyl phosphate(3-) + ADP | cytosol | 2.7.2.8 | ERR2221343.contigs.RAST.CDS.180 | -
L-Erythro-4-Hydroxyglutamate:2-Oxoglutarate Aminotransferase | 2-Oxoglutarate + erythro-4-hydroxy-L-glutamate(1-) → 4-hydroxy-2-oxoglutarate(2-) + L-glutamate | cytosol | 2.6.1.1 | ERR2221343.contigs.RAST.CDS.2155 or ERR2221343.contigs.RAST.CDS.808 or ERR2221343.contigs.RAST.CDS.38 or ERR2221343.contigs.RAST.CDS.8 | -
2-dehydro-3-deoxy-phosphogluconate aldolase | 4-hydroxy-2-oxoglutarate(2-) ⇌ glyoxylate + Pyruvate | cytosol | 4.1.2.14 | (ERR2221343.contigs.RAST.CDS.1152 or ERR2221343.contigs.RAST.CDS.2572 or ERR2221343.contigs.RAST.CDS.61) and (ERR2221343.contigs.RAST.CDS.1152 or ERR2221343.contigs.RAST.CDS.2572) | -
methylthioadenosine nucleosidase | 5-Methylthioadenosine + H2O → 5-Methylthio-D-ribose + Adenine | cytosol | 3.2.2.16 | ERR2221343.contigs.RAST.CDS.3058 and ERR2221343.contigs.RAST.CDS.3058 | -
L-ProlineNADP+ 5-oxidoreductase | NADP+ + L-proline ⇌ 1-Pyrroline-5-carboxylate + 2 H+ + NADPH | cytosol | 1.5.1.2 | ERR2221343.contigs.RAST.CDS.75 | -
L-ProlineNAD+ 5-Oxidoreductase | NAD+ + L-proline → 1-Pyrroline-5-carboxylate + 2 H+ + NADH | cytosol | 1.5.1.2, 1.5.99.8 | ERR2221343.contigs.RAST.CDS.75 | -

Genes: ERR2221343.contigs.RAST.CDS.180, ERR2221343.contigs.RAST.CDS.1809, ERR2221343.contigs.RAST.CDS.1152, ERR2221343.contigs.RAST.CDS.2572, ERR2221343.contigs.RAST.CDS.61, ERR2221343.contigs.RAST.CDS.2155, ERR2221343.contigs.RAST.CDS.808, ERR2221343.contigs.RAST.CDS.38, ERR2221343.contigs.RAST.CDS.8, ERR2221343.contigs.RAST.CDS.211, ERR2221343.contigs.RAST.CDS.212, ERR2221343.contigs.RAST.CDS.3058, ERR2221343.contigs.RAST.CDS.179, ERR2221343.contigs.RAST.CDS.75

Subsystem: Arginine and proline metabolism